leu_ana (SBRG/MetPath): Methylglyoxal Metabolism
Organism: Escherichia coli str. K-12 substr. MG1655
9 reactions and 8 genes.

1. Aminoacetone:oxygen oxidoreductase(deaminating)(flavin-containing) (AACTOOR), EC 1.4.3.21, 1.4.3.4, 1.4.3.6
   Aminoacetone + H2O + O2 → Hydrogen peroxide + Methylglyoxal + Ammonium  (cytosol)

2. Aldose reductase (methylglyoxal) (ALR2), EC 1.1.1, 1.1.1.-
   H+ + Methylglyoxal + Nicotinamide adenine dinucleotide phosphate - reduced → Acetol + Nicotinamide adenine dinucleotide phosphate  (cytosol)
   Genes: dkgA or dkgB or yeaE or gpr

3. Glyoxalase III (GLYOX3), EC 4.2.1.130
   H2O + Methylglyoxal → H+ + D-Lactate  (cytosol)

4. D-Lactaldehyde:NAD+ 1-oxidoreductase (LALDO2x), EC 1.1.1.78, 1.1.1.79
   H+ + Methylglyoxal + Nicotinamide adenine dinucleotide - reduced → D-Lactaldehyde + Nicotinamide adenine dinucleotide  (cytosol)
   Genes: gldA

5. Lacaldehyde reductase (R-propane-1,2-diol forming) (LCARR), EC 1.1.1.77
   H+ + D-Lactaldehyde + Nicotinamide adenine dinucleotide - reduced ⇌ (R)-Propane-1,2-diol + Nicotinamide adenine dinucleotide  (cytosol)

6. L-Lactaldehyde:NADP+ 1-oxidoreductase (LALDO3), EC 1.1.1.283, 1.2.1.49
   H+ + Methylglyoxal + Nicotinamide adenine dinucleotide phosphate - reduced → L-Lactaldehyde + Nicotinamide adenine dinucleotide phosphate  (cytosol)

7. Lactoylglutathione lyase (LGTHL), EC 4.4.1.5
   Reduced glutathione + Methylglyoxal → (R)-S-Lactoylglutathione  (cytosol)
   Genes: gloA

8. Hydroxyacylglutathione hydrolase (GLYOX), EC 3.1.2.6
   H2O + (R)-S-Lactoylglutathione → Reduced glutathione + H+ + D-Lactate  (cytosol)
   Genes: gloB

9. Methylglyoxal synthase (MGSA), EC 4.2.3.3
   Dihydroxyacetone phosphate → Methylglyoxal + Phosphate  (cytosol)
   Genes: mgsA